A KEGG organism pathway
Organism: Clostridium botulinum B Eklund 17B (NRP) (Prokaryotes > Bacteria > Clostridia > Clostridium) (part 1 of 2)
The steps and any description are KEGG's general ones. This genome's genes are matched to them by orthology.

Reaction sequence 1:
Step 1: Pyruvate <=> (S)-2-Acetolactate. (S)-2-Acetolactate + CO2 <=> 2 Pyruvate (R00226, EC 2.2.1.6). Catalysed by acetolactate synthase I/II/III large subunit: ilvB (CLL_A0326), ilvB (CLL_A0727), CLL_A2334, CLL_A3272; acetolactate synthase I/III small subunit: ilvN (CLL_A0321), ilvN (CLL_A0726).
Step 2: (S)-2-Acetolactate <=> 3-Hydroxy-3-methyl-2-oxobutanoic acid (R05071, EC 1.1.1.86). Catalysed by ketol-acid reductoisomerase: ilvC (CLL_A0327).
Step 3: 3-Hydroxy-3-methyl-2-oxobutanoic acid <=> (R)-2,3-Dihydroxy-3-methylbutanoate. (R)-2,3-Dihydroxy-3-methylbutanoate + NADP+ <=> 3-Hydroxy-3-methyl-2-oxobutanoic acid + NADPH + H+ (R04440, EC 1.1.1.86). Catalysed by ketol-acid reductoisomerase: ilvC.
Alternative to steps 2-3: (S)-2-Acetolactate => (R)-2,3-Dihydroxy-3-methylbutanoate. (R)-2,3-Dihydroxy-3-methylbutanoate + NADP+ <=> (S)-2-Acetolactate + NADPH + H+ (R04439, EC 1.1.1.86). Catalysed by ketol-acid reductoisomerase: ilvC.
Step 4: (R)-2,3-Dihydroxy-3-methylbutanoate <=> 3-Methyl-2-oxobutanoic acid. (R)-2,3-Dihydroxy-3-methylbutanoate <=> 3-Methyl-2-oxobutanoic acid + H2O (R04441, EC 4.2.1.9). Catalysed by dihydroxy-acid dehydratase: ilvD (CLL_A0325).
Step 5: 3-Methyl-2-oxobutanoic acid <=> L-Valine. L-Valine + 2-Oxoglutarate <=> 3-Methyl-2-oxobutanoic acid + L-Glutamate (R01214, EC 2.6.1.42). Catalysed by branched-chain amino acid aminotransferase: CLL_A0794, ilvE (CLL_A1088).
Step 6: New starting compound: 2-Oxobutanoate <=> (S)-2-Aceto-2-hydroxybutanoate. Pyruvate + 2-Oxobutanoate <=> (S)-2-Aceto-2-hydroxybutanoate + CO2 (R08648, EC 2.2.1.6). Catalysed by acetolactate synthase I/II/III large subunit: ilvB, CLL_A2334, CLL_A3272; acetolactate synthase I/III small subunit: ilvN.
Step 7: (S)-2-Aceto-2-hydroxybutanoate <=> (R)-3-Hydroxy-3-methyl-2-oxopentanoate (R05069, EC 1.1.1.86). Catalysed by ketol-acid reductoisomerase: ilvC.
Step 8: (R)-3-Hydroxy-3-methyl-2-oxopentanoate <=> (R)-2,3-Dihydroxy-3-methylpentanoate. (R)-2,3-Dihydroxy-3-methylpentanoate + NADP+ <=> (R)-3-Hydroxy-3-methyl-2-oxopentanoate + NADPH + H+ (R05068, EC 1.1.1.86). Catalysed by ketol-acid reductoisomerase: ilvC.
Step 9: (R)-2,3-Dihydroxy-3-methylpentanoate <=> (S)-3-Methyl-2-oxopentanoic acid. (R)-2,3-Dihydroxy-3-methylpentanoate <=> (S)-3-Methyl-2-oxopentanoic acid + H2O (R05070, EC 4.2.1.9). Catalysed by dihydroxy-acid dehydratase: ilvD.
Step 10: (S)-3-Methyl-2-oxopentanoic acid <=> L-Isoleucine. L-Isoleucine + 2-Oxoglutarate <=> (S)-3-Methyl-2-oxopentanoic acid + L-Glutamate (R02199, EC 2.6.1.42). Catalysed by branched-chain amino acid aminotransferase: CLL_A0794, ilvE.

Reaction sequence 2:
Step 1: L-Aspartate <=> 4-Phospho-L-aspartate. ATP + L-Aspartate <=> ADP + 4-Phospho-L-aspartate (R00480, EC 2.7.2.4). Catalysed by aspartate kinase: CLL_A1047, dapG (CLL_A1282).
Step 2: 4-Phospho-L-aspartate <=> L-Aspartate 4-semialdehyde. L-Aspartate 4-semialdehyde + Orthophosphate + NADP+ <=> 4-Phospho-L-aspartate + NADPH + H+ (R02291, EC 1.2.1.11). Catalysed by aspartate-semialdehyde dehydrogenase: asd (CLL_A2485).
Step 3: L-Aspartate 4-semialdehyde <=> L-Homoserine. L-Homoserine + NAD+ <=> L-Aspartate 4-semialdehyde + NADH + H+ (R01773, EC 1.1.1.3). Catalysed by homoserine dehydrogenase: hom (CLL_A1041). Alternatively: L-Homoserine + NADP+ <=> L-Aspartate 4-semialdehyde + NADPH + H+ (R01775, EC 1.1.1.3). Catalysed by homoserine dehydrogenase: hom.
Step 4: L-Homoserine <=> O-Phospho-L-homoserine. ATP + L-Homoserine <=> ADP + O-Phospho-L-homoserine (R01771, EC 2.7.1.39). Catalysed by homoserine kinase: thrB (CLL_A2897).
Step 5: O-Phospho-L-homoserine <=> L-Threonine. O-Phospho-L-homoserine + H2O <=> L-Threonine + Orthophosphate (R01466, EC 4.2.3.1). Catalysed by threonine synthase: thrC (CLL_A2898).

Reaction sequence 3:
Step 1: 3-Methyl-2-oxobutanoic acid + Acetyl-CoA <=> alpha-Isopropylmalate. alpha-Isopropylmalate + CoA <=> Acetyl-CoA + 3-Methyl-2-oxobutanoic acid + H2O (R01213, EC 2.3.3.13). Catalysed by 2-isopropylmalate synthase: leuA (CLL_A1322).
Step 2: alpha-Isopropylmalate <=> (2R,3S)-3-Isopropylmalate. alpha-Isopropylmalate <=> 2-Isopropylmaleate + H2O (R03968, EC 4.2.1.33). Catalysed by 3-isopropylmalate/(R)-2-methylmalate dehydratase large subunit: leuC (CLL_A0322); 3-isopropylmalate/(R)-2-methylmalate dehydratase small subunit: leuD (CLL_A0323). Then: (2R,3S)-3-Isopropylmalate <=> 2-Isopropylmaleate + H2O (R04001, EC 4.2.1.33). Catalysed by 3-isopropylmalate/(R)-2-methylmalate dehydratase large subunit: leuC; 3-isopropylmalate/(R)-2-methylmalate dehydratase small subunit: leuD.
Step 3: (2R,3S)-3-Isopropylmalate => 4-Methyl-2-oxopentanoate. (2R,3S)-3-Isopropylmalate + NAD+ <=> (2S)-2-Isopropyl-3-oxosuccinate + NADH + H+ (R04426, EC 1.1.1.85). Catalysed by 3-isopropylmalate dehydrogenase: leuB (CLL_A0324). Then: 4-Methyl-2-oxopentanoate + CO2 <=> (2S)-2-Isopropyl-3-oxosuccinate (R01652). Non-enzymatic.

Reaction sequence 4:
Step 1: D-Glucose 1-phosphate <=> dTDP-glucose. dTTP + D-Glucose 1-phosphate <=> Diphosphate + dTDP-glucose (R02328, EC 2.7.7.24). Catalysed by glucose-1-phosphate thymidylyltransferase: rfbA (CLL_A3253).
Step 2: dTDP-glucose <=> dTDP-4-oxo-6-deoxy-D-glucose. dTDP-glucose <=> dTDP-4-oxo-6-deoxy-D-glucose + H2O (R06513, EC 4.2.1.46). Catalysed by dTDP-glucose 4,6-dehydratase: CLL_A3251.
Step 3: dTDP-4-oxo-6-deoxy-D-glucose <=> dTDP-4-dehydro-beta-L-rhamnose (R06514, EC 5.1.3.13). Catalysed by dTDP-4-dehydrorhamnose 3,5-epimerase: rfbC (CLL_A3252), rfbC (CLL_A3435).
Step 4: dTDP-4-dehydro-beta-L-rhamnose <=> dTDP-L-rhamnose. dTDP-L-rhamnose + NADP+ <=> dTDP-4-dehydro-beta-L-rhamnose + NADPH + H+ (R02777, EC 1.1.1.133). Catalysed by dTDP-4-dehydrorhamnose reductase: rfbD (CLL_A3249).

Reaction sequence 5:
Step 1: L-Serine <=> O-Acetyl-L-serine. L-Serine + Acetyl-CoA <=> O-Acetyl-L-serine + CoA (R00586, EC 2.3.1.30). Catalysed by serine O-acetyltransferase: cysE (CLL_A3079).
Step 2: O-Acetyl-L-serine + Hydrogen sulfide <=> L-Cysteine. O-Acetyl-L-serine + Hydrogen sulfide <=> L-Cysteine + Acetate (R00897, EC 2.5.1.47). Catalysed by cysteine synthase: CLL_A1571, cysK (CLL_A3080), CLL_A3318.

Reaction sequence 6 (genes listed for only part of it):
Step 1: GTP <=> 2,5-Diamino-6-(5-phospho-D-ribosylamino)pyrimidin-4(3H)-one. GTP + 4 H2O <=> Formate + 2,5-Diamino-6-(5-phospho-D-ribosylamino)pyrimidin-4(3H)-one + 2 Orthophosphate (R00425, EC 3.5.4.25). Catalysed by 3,4-dihydroxy 2-butanone 4-phosphate synthase / GTP cyclohydrolase II: CLL_A1297.
Step 2: 2,5-Diamino-6-(5-phospho-D-ribosylamino)pyrimidin-4(3H)-one <=> 5-Amino-6-(5'-phosphoribosylamino)uracil. 2,5-Diamino-6-(5-phospho-D-ribosylamino)pyrimidin-4(3H)-one + H2O <=> 5-Amino-6-(5'-phosphoribosylamino)uracil + Ammonia (R03459, EC 3.5.4.26). Catalysed by diaminohydroxyphosphoribosylaminopyrimidine deaminase / 5-amino-6-(5-phosphoribosylamino)uracil reductase: ribD (CLL_A1295).
Step 3: 5-Amino-6-(5'-phosphoribosylamino)uracil <=> 5-Amino-6-(5'-phospho-D-ribitylamino)uracil. 5-Amino-6-(5'-phospho-D-ribitylamino)uracil + NADP+ <=> 5-Amino-6-(5'-phosphoribosylamino)uracil + NADPH + H+ (R03458, EC 1.1.1.193). Catalysed by diaminohydroxyphosphoribosylaminopyrimidine deaminase / 5-amino-6-(5-phosphoribosylamino)uracil reductase: ribD.
Step 4: 5-Amino-6-(5'-phospho-D-ribitylamino)uracil <=> 5-Amino-6-(1-D-ribitylamino)uracil. Reaction R07280. No gene is listed for this step.
Step 5: New starting compound: D-Ribulose 5-phosphate <=> L-3,4-Dihydroxybutan-2-one 4-phosphate. D-Ribulose 5-phosphate <=> L-3,4-Dihydroxybutan-2-one 4-phosphate + Formate (R07281, EC 4.1.99.12). Catalysed by 3,4-dihydroxy 2-butanone 4-phosphate synthase / GTP cyclohydrolase II: CLL_A1297.
Step 6: 5-Amino-6-(1-D-ribitylamino)uracil + L-3,4-Dihydroxybutan-2-one 4-phosphate <=> 6,7-Dimethyl-8-(D-ribityl)lumazine. 5-Amino-6-(1-D-ribitylamino)uracil + L-3,4-Dihydroxybutan-2-one 4-phosphate <=> 6,7-Dimethyl-8-(D-ribityl)lumazine + 2 H2O + Orthophosphate (R04457, EC 2.5.1.78). Catalysed by 6,7-dimethyl-8-ribityllumazine synthase: ribH (CLL_A1298).
Step 7: 6,7-Dimethyl-8-(D-ribityl)lumazine <=> Riboflavin. 2 6,7-Dimethyl-8-(D-ribityl)lumazine <=> Riboflavin + 5-Amino-6-(1-D-ribitylamino)uracil (R00066, EC 2.5.1.9). Catalysed by riboflavin synthase: ribE (CLL_A1296).
Step 8: Riboflavin <=> FMN. ATP + Riboflavin <=> ADP + FMN (R00549, EC 2.7.1.26). Catalysed by riboflavin kinase / FMN adenylyltransferase: ribF (CLL_A1277).
Step 9: FMN <=> FAD. ATP + FMN <=> Diphosphate + FAD (R00161, EC 2.7.7.2). Catalysed by riboflavin kinase / FMN adenylyltransferase: ribF.

Reaction sequence 7 (genes listed for only part of it):
Step 1: D-Glyceraldehyde 3-phosphate + Pyruvate <=> 1-Deoxy-D-xylulose 5-phosphate. Pyruvate + D-Glyceraldehyde 3-phosphate <=> 1-Deoxy-D-xylulose 5-phosphate + CO2 (R05636, EC 2.2.1.7). Catalysed by 1-deoxy-D-xylulose-5-phosphate synthase: CLL_A1441, dxs (CLL_A2401).
Step 2: 1-Deoxy-D-xylulose 5-phosphate <=> 2-C-Methyl-D-erythritol 4-phosphate. 2-C-Methyl-D-erythritol 4-phosphate + NADP+ <=> 1-Deoxy-D-xylulose 5-phosphate + NADPH + H+ (R05688, EC 1.1.1.267). Catalysed by 1-deoxy-D-xylulose-5-phosphate reductoisomerase: dxr (CLL_A1265).
Step 3: 2-C-Methyl-D-erythritol 4-phosphate <=> 4-(Cytidine 5'-diphospho)-2-C-methyl-D-erythritol. 2-C-Methyl-D-erythritol 4-phosphate + CTP <=> 4-(Cytidine 5'-diphospho)-2-C-methyl-D-erythritol + Diphosphate (R05633, EC 2.7.7.60). Catalysed by 2-C-methyl-D-erythritol 4-phosphate cytidylyltransferase: ispD (CLL_A0216).
Step 4: 4-(Cytidine 5'-diphospho)-2-C-methyl-D-erythritol <=> 2-Phospho-4-(cytidine 5'-diphospho)-2-C-methyl-D-erythritol. 4-(Cytidine 5'-diphospho)-2-C-methyl-D-erythritol + ATP <=> 2-Phospho-4-(cytidine 5'-diphospho)-2-C-methyl-D-erythritol + ADP (R05634, EC 2.7.1.148). Catalysed by 4-diphosphocytidyl-2-C-methyl-D-erythritol kinase: ispE (CLL_A0471).
Step 5: 2-Phospho-4-(cytidine 5'-diphospho)-2-C-methyl-D-erythritol <=> 2-C-Methyl-D-erythritol 2,4-cyclodiphosphate. 2-Phospho-4-(cytidine 5'-diphospho)-2-C-methyl-D-erythritol <=> 2-C-Methyl-D-erythritol 2,4-cyclodiphosphate + CMP (R05637, EC 4.6.1.12). Catalysed by 2-C-methyl-D-erythritol 2,4-cyclodiphosphate synthase: ispF (CLL_A0353).
Step 6: 2-C-Methyl-D-erythritol 2,4-cyclodiphosphate <=> 1-Hydroxy-2-methyl-2-butenyl 4-diphosphate. 2-C-Methyl-D-erythritol 2,4-cyclodiphosphate + 2 Reduced ferredoxin <=> 1-Hydroxy-2-methyl-2-butenyl 4-diphosphate + H2O + 2 Oxidized ferredoxin (R08689, EC 1.17.7.1). Catalysed by (E)-4-hydroxy-3-methylbut-2-enyl-diphosphate synthase: ispG (CLL_A1267). Alternatively: 1-Hydroxy-2-methyl-2-butenyl 4-diphosphate + H2O + Oxidized flavodoxin <=> 2-C-Methyl-D-erythritol 2,4-cyclodiphosphate + Reduced flavodoxin (R10859, EC 1.17.7.3). Catalysed by (E)-4-hydroxy-3-methylbut-2-enyl-diphosphate synthase: ispG.
Step 7: 1-Hydroxy-2-methyl-2-butenyl 4-diphosphate <=> Isopentenyl diphosphate. 1-Hydroxy-2-methyl-2-butenyl 4-diphosphate + 2 Reduced ferredoxin + 2 H+ <=> Isopentenyl diphosphate + 2 Oxidized ferredoxin + H2O (R05884, EC 1.17.7.4). Catalysed by 4-hydroxy-3-methylbut-2-en-1-yl diphosphate reductase: CLL_A1805.
Step 8: Isopentenyl diphosphate <=> Dimethylallyl diphosphate. Reaction R01123. No gene is listed for this step.

Reaction sequence 8 (genes listed for only part of it):
Step 1: L-Aspartate <=> 4-Phospho-L-aspartate. Reaction R00480 (CLL_A1047, dapG), as in step 1 of reaction sequence 2.
Step 2: 4-Phospho-L-aspartate <=> L-Aspartate 4-semialdehyde. Reaction R02291 (asd), as in step 2 of reaction sequence 2.
Step 3: L-Aspartate 4-semialdehyde <=> (2S,4S)-4-Hydroxy-2,3,4,5-tetrahydrodipicolinate. L-Aspartate 4-semialdehyde + Pyruvate <=> (2S,4S)-4-Hydroxy-2,3,4,5-tetrahydrodipicolinate + H2O (R10147, EC 4.3.3.7). Catalysed by 4-hydroxy-tetrahydrodipicolinate synthase: dapA (CLL_A2486), dapA (CLL_A3477).
Step 4: (2S,4S)-4-Hydroxy-2,3,4,5-tetrahydrodipicolinate <=> 2,3,4,5-Tetrahydrodipicolinate. 2,3,4,5-Tetrahydrodipicolinate + NAD+ + H2O <=> (2S,4S)-4-Hydroxy-2,3,4,5-tetrahydrodipicolinate + NADH + H+ (R04198, EC 1.17.1.8). Catalysed by 4-hydroxy-tetrahydrodipicolinate reductase: dapB (CLL_A2487). Alternatively: 2,3,4,5-Tetrahydrodipicolinate + NADP+ + H2O <=> (2S,4S)-4-Hydroxy-2,3,4,5-tetrahydrodipicolinate + NADPH + H+ (R04199, EC 1.17.1.8). Catalysed by 4-hydroxy-tetrahydrodipicolinate reductase: dapB.
Step 5: 2,3,4,5-Tetrahydrodipicolinate <=> LL-2,6-Diaminoheptanedioate. Reaction R07613. No gene is listed for this step.
Step 6: LL-2,6-Diaminoheptanedioate <=> meso-2,6-Diaminoheptanedioate (R02735, EC 5.1.1.7). Catalysed by diaminopimelate epimerase: dapF (CLL_A2428).
Step 7: meso-2,6-Diaminoheptanedioate <=> L-Lysine. meso-2,6-Diaminoheptanedioate <=> L-Lysine + CO2 (R00451, EC 4.1.1.20). Catalysed by diaminopimelate decarboxylase: lysA (CLL_A3286).

Reaction sequence 9 (genes listed for only part of it):
Step 1: L-Glutamyl-tRNA(Glu) <=> (S)-4-Amino-5-oxopentanoate. L-Glutamyl-tRNA(Glu) + NADPH + H+ <=> (S)-4-Amino-5-oxopentanoate + tRNA(Glu) + NADP+ (R04109, EC 1.2.1.70). Catalysed by glutamyl-tRNA reductase: hemA (CLL_A2909).
Step 2: (S)-4-Amino-5-oxopentanoate <=> 5-Aminolevulinate. 5-Aminolevulinate <=> (S)-4-Amino-5-oxopentanoate (R02272, EC 5.4.3.8). Catalysed by glutamate-1-semialdehyde 2,1-aminomutase: hemL (CLL_A2904).
Step 3: 5-Aminolevulinate <=> Porphobilinogen. 2 5-Aminolevulinate <=> Porphobilinogen + 2 H2O (R00036, EC 4.2.1.24). Catalysed by porphobilinogen synthase: hemB (CLL_A2905).
Step 4: Porphobilinogen <=> Hydroxymethylbilane. 4 Porphobilinogen + H2O <=> Hydroxymethylbilane + 4 Ammonia (R00084, EC 2.5.1.61). Catalysed by hydroxymethylbilane synthase: hemC (CLL_A2907).
Step 5: Hydroxymethylbilane <=> Uroporphyrinogen III. Hydroxymethylbilane <=> Uroporphyrinogen III + H2O (R03165, EC 4.2.1.75). Catalysed by uroporphyrinogen III methyltransferase / synthase: CLL_A2906.
Step 6: Uroporphyrinogen III <=> Precorrin 2. 2 S-Adenosyl-L-methionine + Uroporphyrinogen III <=> 2 S-Adenosyl-L-homocysteine + Precorrin 2 (R03194, EC 2.1.1.107). Catalysed by uroporphyrinogen III methyltransferase / synthase: CLL_A2906.
Step 7: Precorrin 2 <=> Sirohydrochlorin. Precorrin 2 + NAD+ <=> Sirohydrochlorin + NADH + H+ (R03947, EC 1.3.1.76). Catalysed by precorrin-2 dehydrogenase: CLL_A2908.
Step 8: Sirohydrochlorin <=> Siroheme. Reaction R02864. No gene is listed for this step.

Reaction sequence 10 (genes listed for only part of it):
Step 1: Phosphoenolpyruvate + D-Erythrose 4-phosphate <=> 2-Dehydro-3-deoxy-D-arabino-heptonate 7-phosphate. Phosphoenolpyruvate + D-Erythrose 4-phosphate + H2O <=> 2-Dehydro-3-deoxy-D-arabino-heptonate 7-phosphate + Orthophosphate (R01826, EC 2.5.1.54). Catalysed by 3-deoxy-7-phosphoheptulonate synthase: aroF (CLL_A3137), aroF (CLL_A3144).
Step 2: 2-Dehydro-3-deoxy-D-arabino-heptonate 7-phosphate <=> 3-Dehydroquinate. 2-Dehydro-3-deoxy-D-arabino-heptonate 7-phosphate <=> 3-Dehydroquinate + Orthophosphate (R03083, EC 4.2.3.4). Catalysed by 3-dehydroquinate synthase: aroB (CLL_A3143).
Step 3: 3-Dehydroquinate <=> 3-Dehydroshikimate. 3-Dehydroquinate <=> 3-Dehydroshikimate + H2O (R03084, EC 4.2.1.10). Catalysed by 3-dehydroquinate dehydratase I: aroD (CLL_A2227).
Step 4: 3-Dehydroshikimate <=> Shikimate. Reaction R02413. No gene is listed for this step.
Step 5: Shikimate <=> Shikimate 3-phosphate. ATP + Shikimate <=> ADP + Shikimate 3-phosphate (R02412, EC 2.7.1.71). Catalysed by shikimate kinase: aroK (CLL_A3138).
Step 6: Shikimate 3-phosphate <=> 5-O-(1-Carboxyvinyl)-3-phosphoshikimate. Phosphoenolpyruvate + Shikimate 3-phosphate <=> Orthophosphate + 5-O-(1-Carboxyvinyl)-3-phosphoshikimate (R03460, EC 2.5.1.19). Catalysed by 3-phosphoshikimate 1-carboxyvinyltransferase: aroA (CLL_A3142).
Step 7: 5-O-(1-Carboxyvinyl)-3-phosphoshikimate <=> Chorismate. 5-O-(1-Carboxyvinyl)-3-phosphoshikimate <=> Chorismate + Orthophosphate (R01714, EC 4.2.3.5). Catalysed by chorismate synthase: aroC (CLL_A3141).

Reaction sequence 11 (genes listed for only part of it):
Step 1: Ammonia <=> L-Glutamine. ATP + L-Glutamate + Ammonia <=> ADP + Orthophosphate + L-Glutamine (R00253, EC 6.3.1.2). Catalysed by glutamine synthetase: CLL_A0073.
Step 2: L-Glutamine <=> Carbamoyl phosphate. 2 ATP + L-Glutamine + HCO3- + H2O <=> 2 ADP + Orthophosphate + L-Glutamate + Carbamoyl phosphate (R00575, EC 6.3.5.5). Catalysed by carbamoyl-phosphate synthase large subunit: carB (CLL_A0071), CLL_A0824; carbamoyl-phosphate synthase small subunit: carA (CLL_A0070).
Step 3: Carbamoyl phosphate <=> L-Citrulline. Carbamoyl phosphate + L-Ornithine <=> Orthophosphate + L-Citrulline (R01398, EC 2.1.3.3). Catalysed by ornithine carbamoyltransferase: argF (CLL_A3120).
Step 4: L-Citrulline <=> N-(L-Arginino)succinate. ATP + L-Citrulline + L-Aspartate <=> AMP + Diphosphate + N-(L-Arginino)succinate (R01954, EC 6.3.4.5). Catalysed by argininosuccinate synthase: argG (CLL_A3114).
Step 5: N-(L-Arginino)succinate <=> L-Arginine. N-(L-Arginino)succinate <=> Fumarate + L-Arginine (R01086, EC 4.3.2.1). Catalysed by argininosuccinate lyase: argH (CLL_A3115).
Step 6: L-Arginine <=> CO2 + Ammonia. Reaction R13308. No gene is listed for this step.

Reaction sequence 12:
Step 1: Chorismate <=> Prephenate (R01715, EC 5.4.99.5). Catalysed by chorismate mutase: CLL_A2896; chorismate mutase / prephenate dehydratase: CLL_A3140.
Step 2: Prephenate <=> Phenylpyruvate. Prephenate <=> Phenylpyruvate + H2O + CO2 (R01373, EC 4.2.1.51). Catalysed by chorismate mutase / prephenate dehydratase: CLL_A3140.
Step 3: Phenylpyruvate <=> L-Phenylalanine. L-Phenylalanine + 2-Oxoglutarate <=> Phenylpyruvate + L-Glutamate (R00694, EC 2.6.1.1). Catalysed by aspartate aminotransferase: aspB (CLL_A0792); aspartate aminotransferase: CLL_A3292.

Reaction sequence 13:
Step 1: Dimethylallyl diphosphate + Isopentenyl diphosphate <=> Geranyl diphosphate. Dimethylallyl diphosphate + Isopentenyl diphosphate <=> Diphosphate + Geranyl diphosphate (R01658, EC 2.5.1.1). Catalysed by geranylgeranyl diphosphate synthase, type II: CLL_A2402.
Step 2: Geranyl diphosphate + Isopentenyl diphosphate <=> trans,trans-Farnesyl diphosphate. Geranyl diphosphate + Isopentenyl diphosphate <=> Diphosphate + trans,trans-Farnesyl diphosphate (R02003, EC 2.5.1.10). Catalysed by geranylgeranyl diphosphate synthase, type II: CLL_A2402.
Step 3: trans,trans-Farnesyl diphosphate + Isopentenyl diphosphate <=> Geranylgeranyl diphosphate. trans,trans-Farnesyl diphosphate + Isopentenyl diphosphate <=> Diphosphate + Geranylgeranyl diphosphate (R02061, EC 2.5.1.29). Catalysed by geranylgeranyl diphosphate synthase, type II: CLL_A2402.

Reaction sequence 14 (genes listed for only part of it):
Step 1: D-Glucose 1-phosphate <=> ADP-glucose. ATP + D-Glucose 1-phosphate <=> Diphosphate + ADP-glucose (R00948, EC 2.7.7.27). Catalysed by glucose-1-phosphate adenylyltransferase: glgD (CLL_A3412), glgC (CLL_A3413).
Step 2: ADP-glucose <=> Amylose. ADP-glucose + Amylose <=> ADP + Amylose (R02421, EC 2.4.1.21). Catalysed by starch synthase: CLL_A3416.
Step 3: Amylose <=> Starch (R02110, EC 2.4.1.18). Catalysed by 1,4-alpha-glucan branching enzyme: glgB (CLL_A3417).
Step 4: Starch <=> Maltodextrin. Reaction R11261. No gene is listed for this step.
Step 5: Maltodextrin <=> 1-alpha-D-[(1->4)-alpha-D-Glucosyl](n-1)-alpha-D-glucopyranoside. Reaction R01824. No gene is listed for this step.
Step 6: 1-alpha-D-[(1->4)-alpha-D-Glucosyl](n-1)-alpha-D-glucopyranoside <=> alpha,alpha-Trehalose. Reaction R11256. No gene is listed for this step.

Further reactions:
15-cis-Phytoene <=> all-trans-Phytofluene. 15-cis-Phytoene + Acceptor <=> all-trans-Phytofluene + Reduced acceptor (R09692, EC 1.3.99.28, 1.3.99.29, 1.3.99.31). Catalysed by phytoene desaturase: CLL_A1832.
all-trans-Phytofluene <=> all-trans-zeta-Carotene. all-trans-Phytofluene + Acceptor <=> all-trans-zeta-Carotene + Reduced acceptor (R04787, EC 1.3.99.28, 1.3.99.29, 1.3.99.31). Catalysed by phytoene desaturase: CLL_A1832.
all-trans-zeta-Carotene <=> all-trans-Neurosporene. all-trans-zeta-Carotene + Reduced acceptor + Oxygen <=> all-trans-Neurosporene + 2 H2O + Acceptor (R04798, EC 1.3.99.26, 1.3.99.28, 1.3.99.31). Catalysed by phytoene desaturase: CLL_A1832.
all-trans-Neurosporene <=> Lycopene. all-trans-Neurosporene + Reduced acceptor + Oxygen <=> Lycopene + Acceptor + 2 H2O (R04800, EC 1.3.99.26, 1.3.99.31). Catalysed by phytoene desaturase: CLL_A1832.
Acetyl-CoA <=> Acetoacetyl-CoA. 2 Acetyl-CoA <=> CoA + Acetoacetyl-CoA (R00238, EC 2.3.1.9). Catalysed by acetyl-CoA C-acetyltransferase: CLL_A0490.
L-Histidinol phosphate <=> L-Histidinol. L-Histidinol phosphate + H2O <=> L-Histidinol + Orthophosphate (R03013, EC 3.1.3.15). Catalysed by histidinol-phosphatase (PHP family): hisJ (CLL_A2893), CLL_A3211.
L-Glutamate <=> L-Glutamyl-tRNA(Glu). tRNA(Glu) + L-Glutamate + ATP <=> L-Glutamyl-tRNA(Glu) + Diphosphate + AMP (R05578, EC 6.1.1.17, 6.1.1.24). Catalysed by glutamyl-tRNA synthetase: gltX (CLL_A2555).
2-Phosphoglycolate <=> Glycolate. 2-Phosphoglycolate + H2O <=> Glycolate + Orthophosphate (R01334, EC 3.1.3.18). Catalysed by phosphoglycolate phosphatase: CLL_A1060, CLL_A3032.
Glycine <=> L-Serine. 5,10-Methylenetetrahydrofolate + Glycine + H2O <=> Tetrahydrofolate + L-Serine (R00945, EC 2.1.2.1). Catalysed by glycine hydroxymethyltransferase: glyA (CLL_A1084).
Glycine <=> Ammonia. Glycine + Tetrahydrofolate + NAD+ <=> 5,10-Methylenetetrahydrofolate + Ammonia + CO2 + NADH + H+ (R01221, EC 1.4.1.27). Catalysed by dihydrolipoyl dehydrogenase: lpdA (CLL_A3389).
D-Fructose 6-phosphate <=> D-Mannose 6-phosphate. D-Mannose 6-phosphate <=> D-Fructose 6-phosphate (R00772, EC 5.3.1.8). Catalysed by mannose-6-phosphate isomerase: manA (CLL_A2057), manA (CLL_A3124).
D-Mannose 1-phosphate <=> GDP-mannose. GTP + D-Mannose 1-phosphate <=> Diphosphate + GDP-mannose (R00885, EC 2.7.7.13). Catalysed by mannose-1-phosphate guanylyltransferase: CLL_A0368.
Anthraniloyl-CoA <=> 2-Methylquinolin-4-ol. Anthraniloyl-CoA + 2 Malonyl-CoA <=> 2-Methylquinolin-4-ol + 3 CO2 + 3 CoA (R12049, EC 2.3.1.-). Catalysed by acyl carrier protein: CLL_A1147, acpP (CLL_A1239).
Indoleglycerol phosphate <=> Indole. Indoleglycerol phosphate <=> Indole + D-Glyceraldehyde 3-phosphate (R02340, EC 4.2.1.20). Catalysed by tryptophan synthase beta chain: trpB (CLL_A1973).
L-Methionine <=> S-Adenosyl-L-methionine. Orthophosphate + Diphosphate + S-Adenosyl-L-methionine <=> ATP + L-Methionine + H2O (R00177, EC 2.5.1.6). Catalysed by S-adenosylmethionine synthetase: metK (CLL_A0515).
Citrate <=> cis-Aconitate. Citrate <=> cis-Aconitate + H2O (R01325, EC 4.2.1.3). Catalysed by aconitate hydratase: CLL_A0129.
cis-Aconitate <=> Isocitrate. Isocitrate <=> cis-Aconitate + H2O (R01900, EC 4.2.1.3). Catalysed by aconitate hydratase: CLL_A0129.
N-(5-Phospho-D-ribosyl)anthranilate <=> 1-(2-Carboxyphenylamino)-1-deoxy-D-ribulose 5-phosphate (R03509, EC 5.3.1.24). Catalysed by phosphoribosylanthranilate isomerase: trpF (CLL_A3003).
Indoleglycerol phosphate <=> L-Tryptophan. L-Serine + Indoleglycerol phosphate <=> L-Tryptophan + D-Glyceraldehyde 3-phosphate + H2O (R02722, EC 4.2.1.20). Catalysed by tryptophan synthase beta chain: trpB.
2-Dehydropantoate <=> (R)-Pantoate. (R)-Pantoate + NADP+ <=> 2-Dehydropantoate + NADPH + H+ (R02472, EC 1.1.1.169). Catalysed by 2-dehydropantoate 2-reductase: panE (CLL_A1138).
L-Arogenate <=> L-Phenylalanine. L-Arogenate <=> L-Phenylalanine + H2O + CO2 (R00691, EC 4.2.1.51). Catalysed by chorismate mutase / prephenate dehydratase: CLL_A3140.
L-Glutamate + L-Cysteine => gamma-L-Glutamyl-L-cysteine. ATP + L-Glutamate + L-Cysteine <=> ADP + Orthophosphate + gamma-L-Glutamyl-L-cysteine (R00894, EC 6.3.2.2). Catalysed by glutamate---cysteine ligase: gshAB (CLL_A1666).
trans,trans-Farnesyl diphosphate <=> di-trans,poly-cis-Undecaprenyl diphosphate. trans,trans-Farnesyl diphosphate + 8 Isopentenyl diphosphate <=> di-trans,poly-cis-Undecaprenyl diphosphate + 8 Diphosphate (R06447, EC 2.5.1.31). Catalysed by undecaprenyl diphosphate synthase: uppS (CLL_A1262), CLL_A2911.
Acyl-carrier protein + Malonyl-CoA <=> Malonyl-[acyl-carrier protein]. Malonyl-CoA + Acyl-carrier protein <=> CoA + Malonyl-[acyl-carrier protein] (R01626, EC 2.3.1.39). Catalysed by [acyl-carrier-protein] S-malonyltransferase: fabD (CLL_A1149).
Acetyl-CoA <=> Malonyl-CoA. ATP + Acetyl-CoA + HCO3- <=> ADP + Orthophosphate + Malonyl-CoA (R00742, EC 6.4.1.2). Catalysed by acetyl-CoA carboxylase, biotin carboxylase subunit: accC (CLL_A1154); acetyl-CoA carboxylase carboxyl transferase subunit alpha: accA (CLL_A1156); acetyl-CoA carboxylase carboxyl transferase subunit beta: accD (CLL_A1155); acetyl-CoA carboxylase biotin carboxyl carrier protein: accB (CLL_A1152).
Acetaldehyde <=> Acetate. Acetaldehyde + NAD+ + H2O <=> Acetate + NADH + H+ (R00710, EC 1.2.1.3). Catalysed by aldehyde dehydrogenase (NAD+): CLL_A1665.
Malonyl-CoA <=> Dodecanoyl-[acyl-carrier protein]. Malonyl-CoA + Acetyl-CoA <=> Dodecanoyl-[acyl-carrier protein] (R11671). Catalysed by 3-oxoacyl-[acyl-carrier protein] reductase: CLL_A1087, fabG (CLL_A1150), CLL_A1160; [acyl-carrier-protein] S-malonyltransferase: fabD.
L-Aspartate <=> Oxaloacetate. L-Aspartate + 2-Oxoglutarate <=> Oxaloacetate + L-Glutamate (R00355, EC 2.6.1.1). Catalysed by aspartate aminotransferase: aspB; aspartate aminotransferase: CLL_A3292.
Phosphoenolpyruvate + Glycerone <=> Pyruvate + Glycerone phosphate (R01012, EC 2.7.1.121). Catalysed by phosphoenolpyruvate---glycerone phosphotransferase subunit DhaK: dhaK (CLL_A0109).
Glycerone phosphate <=> sn-Glycerol 1-phosphate. sn-Glycerol 1-phosphate + NAD+ <=> Glycerone phosphate + NADH + H+ (R05679, EC 1.1.1.261). Catalysed by glycerol-1-phosphate dehydrogenase [NAD(P)+]: CLL_A2956.
2,3-Bis-(O-geranylgeranyl)-sn-glycerol 1-phosphate <=> 2,3-Bis-(O-phytanyl)-sn-glycerol 1-phosphate. 2,3-Bis-(O-phytanyl)-sn-glycerol 1-phosphate + 8 NAD+ <=> 2,3-Bis-(O-geranylgeranyl)-sn-glycerol 1-phosphate + 8 NADH + 8 H+ (R10325, EC 1.3.1.101). Catalysed by digeranylgeranylglycerophospholipid reductase: CLL_A1369, CLL_A1370.
2,3-Bis-(O-geranylgeranyl)-sn-glycerol 1-phosphate <=> 2,3-Bis-(O-phytanyl)-sn-glycerol 1-phosphate. 2,3-Bis-(O-phytanyl)-sn-glycerol 1-phosphate + 8 NADP+ <=> 2,3-Bis-(O-geranylgeranyl)-sn-glycerol 1-phosphate + 8 NADPH + 8 H+ (R10326, EC 1.3.1.101). Catalysed by digeranylgeranylglycerophospholipid reductase: CLL_A1369, CLL_A1370.
2,3-Bis-(O-geranylgeranyl)-sn-glycerol 1-phosphate <=> 2,3-Bis-(O-phytanyl)-sn-glycerol 1-phosphate. 2,3-Bis-(O-phytanyl)-sn-glycerol 1-phosphate + Acceptor <=> 2,3-Bis-(O-geranylgeranyl)-sn-glycerol 1-phosphate + Reduced acceptor (R10331, EC 1.3.7.11). Catalysed by digeranylgeranylglycerophospholipid reductase: CLL_A1369, CLL_A1370.
Glycerone phosphate <=> sn-Glycerol 1-phosphate. sn-Glycerol 1-phosphate + NADP+ <=> Glycerone phosphate + NADPH + H+ (R05680, EC 1.1.1.261). Catalysed by glycerol-1-phosphate dehydrogenase [NAD(P)+]: CLL_A2956.
Pyruvate <=> Phosphoenolpyruvate. ATP + Pyruvate <=> ADP + Phosphoenolpyruvate (R00200, EC 2.7.1.40). Catalysed by pyruvate kinase: pyk (CLL_A0557), CLL_A2841, pyk (CLL_A3336).
Pyruvate <=> Acetyl-CoA. Pyruvate + CoA + NAD+ <=> Acetyl-CoA + CO2 + NADH + H+ (R00209, EC 1.2.1.104). Catalysed by dihydrolipoyl dehydrogenase: lpdA.

Name of this pathway: Biosynthesis of secondary metabolites - Clostridium botulinum B Eklund 17B (NRP)
KEGG pathway cbk01110
Class: Pathway map
